256466.0 (lanl/friendlyNets): Vitamin B6 metabolism
Organism: Pseudomonas japonica
11 reactions and 8 genes.
The model file names no subsystems; reactions are grouped by the subsystem or pathway that their identifiers have in BiGG, VMH, KEGG or MetaCyc, so a group may be only a fragment of its pathway.

reaction | equation | compartment | EC | gene rule | PMID
pyridoxine 5'-phosphate synthase | 1-deoxy-D-xylulose5-phosphate + 3-Amino-2-oxopropyl phosphate -> Pyridoxine phosphate + 2 H2O + Phosphate + H+ | cytosol | 2.6.99.2 | SNR92928.1 | -
Pyridoxine 5-phosphate:oxygen oxidoreductase (deaminating) | O2 + Pyridoxine phosphate -> Pyridoxal phosphate + H2O2 | cytosol | 1.4.3.5 | SNR94328.1 | -
D-erythrose 4-phosphate:NAD+ oxidoreductase | D-Erythrose4-phosphate + H2O + NAD -> 4-Phosphoerythronate + NADH + 2 H+ | cytosol | 1.2.1.72 | SNR99069.1 | -
4-phospho-D-erythronate:NAD+ 2-oxidoreductase | NAD + 4-Phosphoerythronate <-> 2-Oxo-3-hydroxy-4-phosphobutanoate + NADH + H+ | cytosol | 1.1.1.290 | SNS90548.1 | -
O-Phospho-4-hydroxy-L-threonine:2-oxoglutarate aminotransferase | 2-Oxoglutarate + 4-(Phosphonooxy)-threonine <-> L-Glutamate + 2-Oxo-3-hydroxy-4-phosphobutanoate | cytosol | 2.6.1.52 | SNS79616.1 | -
NAD-dependent threonine 4-phosphate dehydrogenase | 4-(Phosphonooxy)-threonine + NAD <-> 2-Amino-3-oxo-4-phosphonooxybutyrate + NADH + H+ | cytosol | 1.1.1.262 | SNS76455.1 | -
ATP:pyridoxal 5'-phosphotransferase | Pyridoxal + ATP -> ADP + Pyridoxal phosphate + H+ | cytosol | 2.7.1.35 | SNS05522.1 | -
O-Phospho-4-hydroxy-L-threonine phospho-lyase (adding water) | H2O + 4-(Phosphonooxy)-threonine -> 4-Hydroxy-L-threonine + Phosphate | cytosol | 4.2.3.1 | SNS95956.1 | -
ATP:pyridoxine 5'-phosphotransferase | Pyridoxol + ATP -> ADP + H+ + Pyridoxine phosphate | cytosol | 2.7.1.-, 2.7.1.35 | SNS05522.1 | -
ATP:pyridoxal 5'-phosphotransferase | PM + ATP -> ADP + H+ + Pyridoxamine phosphate | cytosol | 2.7.1.35 | SNS05522.1 | -
Pyridoxamine-5'-phosphate:oxygen oxidoreductase (deaminating) | Pyridoxamine phosphate + H2O + O2 -> Pyridoxal phosphate + NH3 + H2O2 | cytosol | 1.4.3.5 | SNR94328.1 | -